One subsystem of KBase model GCF_000166415.1, a genome-scale metabolic model of Halanaerobium hydrogeniformans: 12 reactions and 6 genes.
The model file names no subsystems; reactions are grouped by the subsystem or pathway that their identifiers have in BiGG, VMH, KEGG or MetaCyc, so a group may be only a fragment of its pathway.

1. CoA:apo-[acyl-carrier-protein] pantetheinephosphotransferase, EC 2.7.8.-, 2.7.8.7
   CoA + apo-ACP ⇌ Adenosine 3-5-bisphosphate + ACP  (cytosol)
   Genes: HALSA_RS09555

2. acyl carrier protein synthase, mitochondrial
   Adenosine 3-5-bisphosphate + 2 H+ + Phosphopantetheine → H2O + CoA  (cytosol)

3. ATP:pantothenate 4'-phosphotransferase, EC 2.7.1.33
   ATP + PAN ⇌ ADP + H+ + 4-phosphopantothenate  (cytosol)
   Genes: HALSA_RS09985

4. (R)-4'-Phosphopantothenate:L-cysteine ligase, EC 6.3.2.5
   CTP + L-Cysteine + 4-phosphopantothenate → PPi + CMP + 2 H+ + (R)-4'-Phosphopantothenoyl-L-cysteine  (cytosol)
   Genes: HALSA_RS08050

5. N-[(R)-4'-Phosphopantothenoyl]-L-cysteine carboxy-lyase, EC 4.1.1.36
   H+ + (R)-4'-Phosphopantothenoyl-L-cysteine → CO2 + Phosphopantetheine  (cytosol)
   Genes: HALSA_RS08050

6. ATP:pantetheine-4'-phosphate adenylyltransferase, EC 2.7.7.3
   ATP + Phosphopantetheine ⇌ PPi + Dephospho-CoA  (cytosol)
   Genes: HALSA_RS07950

7. ATP:dephospho-CoA 3'-phosphotransferase, EC 2.7.1.24
   ATP + Dephospho-CoA → ADP + CoA + H+  (cytosol)

8. (R)-4'-Phosphopantothenate:L-cysteine ligase, EC 6.3.2.5, 6.3.2.51
   ATP + L-Cysteine + 4-phosphopantothenate → PPi + AMP + 2 H+ + (R)-4'-Phosphopantothenoyl-L-cysteine  (cytosol)
   Genes: HALSA_RS08050

9. (R)-Pantoate:NADP+ 2-oxidoreductase, EC 1.1.1.169
   NADP + Pantoate ⇌ NADPH + H+ + 2-Dehydropantoate  (cytosol)
   Genes: HALSA_RS07195

10. 2,3-Dihydroxy-3-methylbutanoate:NADP+ oxidoreductase (isomerizing), EC 1.1.1.86
   NADPH + H+ + ALCTT ⇌ NADP + 2,3-Dihydroxy-isovalerate  (cytosol)
   Genes: HALSA_RS07195

11. 2,3-Dihydroxy-3-methylbutanoate hydro-lyase, EC 4.2.1.9
   2,3-Dihydroxy-isovalerate → H2O + 3-Methyl-2-oxobutanoate  (cytosol)
   Genes: HALSA_RS07210

12. 5,10-Methylenetetrahydrofolate:3-methyl-2-oxobutanoate hydroxymethyltransferase, EC 2.1.2.11
   H2O + 3-Methyl-2-oxobutanoate + 5-10-Methylenetetrahydrofolate → Tetrahydrofolate + 2-Dehydropantoate  (cytosol)

Genes: HALSA_RS08050, HALSA_RS07210, HALSA_RS07950, HALSA_RS09555, HALSA_RS09985, HALSA_RS07195

Subsystem: Pantothenate and CoA biosynthesis